One subsystem of Path2Models BMID000000141708, a genome-scale metabolic model of Thermincola potens (strain JR): 13 reactions and 17 genes.
The model assigns no subsystems; reactions are grouped by the KEGG pathway of their KEGG reaction, so a group may be only a fragment of its pathway. Arrows are two-way because the pipeline did not curate directions.

- beta-D-fructofuranose 6-phosphate(2-) ⇌ alpha-D-glucose 6-phosphate(2-) in the intracellular. alpha-D-Glucose 6-phosphate ketol-isomerase (EC 5.3.1.9), encoded by TherJR_2723.
- H(+) + alpha-D-glucose 6-phosphate(2-) + ADP ⇌ ATP + alpha-D-glucose in the intracellular. ATP:alpha-D-glucose 6-phosphotransferase (EC 2.7.1.1, 2.7.1.2), encoded by TherJR_2721.
- H2O + alpha-D-glucose 6-phosphate(2-) ⇌ phosphate + alpha-D-glucose in the intracellular. alpha-D-Glucose 6-phosphate phosphohydrolase (EC 3.1.3.9), encoded by TherJR_2721.
- H(+) + UDP + alpha,alpha-trehalose 6-phosphate(2-) ⇌ alpha-D-glucose 6-phosphate(2-) + UDP-D-glucose(2-) in the intracellular. UDPglucose:D-glucose-6-phosphate 1-alpha-D-glucosyltransferase (EC 2.4.1.15), encoded by TherJR_2674 or MetaCyc_GHIM_2736_MONOMER.
- alpha-D-glucose 6-phosphate(2-) ⇌ alpha-D-glucose 1-phosphate(2-) in the intracellular. alpha-D-Glucose 1-phosphate 1,6-phosphomutase (EC 5.4.2.10, 5.4.2.2, 5.4.2.5, 5.4.2.6, 5.4.2.8), encoded by MetaCyc_GHIM_212_MONOMER or MetaCyc_GHIM_2883_MONOMER.
- H(+) + diphosphate(3-) + UDP-D-glucose(2-) ⇌ H(+) + UTP (3-) + alpha-D-glucose 1-phosphate(2-) in the intracellular. UTP:alpha-D-glucose-1-phosphate uridylyltransferase (EC 2.7.7.9), encoded by TherJR_2671 or MetaCyc_GHIM_2733_MONOMER.
- linear maltodextrin + alpha-D-glucose 1-phosphate(2-) ⇌ starch + phosphate in the intracellular. 1,4-alpha-D-Glucan:orthophosphate alpha-D-glucosyltransferase (EC 2.4.1.1), encoded by TherJR_0908 or TherJR_1114.
- H2O + UDP-D-glucose(2-) + 2 NAD(+) ⇌ 3 H(+) + 2 NADH(2-) + UDP-alpha-D-glucuronate(3-) in the intracellular. UDP-glucose:NAD+ 6-oxidoreductase (EC 1.1.1.22), encoded by MetaCyc_GHIM_2134_MONOMER.
- H2O + alpha,alpha-trehalose 6-phosphate(2-) ⇌ alpha,alpha-trehalose + phosphate in the intracellular. Trehalose-6-phosphate phosphohydrolase (EC 3.1.3.12), encoded by TherJR_2673 or MetaCyc_GHIM_2735_MONOMER.
- H(+) + alpha,alpha-trehalose + ADP ⇌ D-glucopyranose + ADP-D-glucose in the intracellular. ADP-glucose: D-glucose 1-alpha-D-glucosyltransferase (EC 2.4.1.245), encoded by TherJR_2672.
- linear maltodextrin + ADP ⇌ ADP-D-glucose + linear maltodextrin in the intracellular. ADP-glucose:1,4-alpha-D-glucan 4-alpha-D-glucosyltransferase (EC 2.4.1.21), encoded by TherJR_2362 or TherJR_2367.
- H(+) + ADP + beta-D-fructofuranose 6-phosphate(2-) ⇌ beta-D-fructofuranose + ATP in the intracellular. ATP:D-fructose 6-phosphotransferase (EC 2.7.1.1, 2.7.1.4), encoded by MetaCyc_GHIM_2784_MONOMER.
- beta-D-glucose 1-phosphate(2-) ⇌ beta-D-glucose 6-phosphate(2-) in the intracellular. beta-D-Glucose 1-phosphate 1,6-phosphomutase (EC 5.4.2.6), no gene assigned.

Genes: TherJR_2723, TherJR_2721, TherJR_2671, MetaCyc_GHIM_2733_MONOMER, TherJR_2674, MetaCyc_GHIM_2736_MONOMER, TherJR_2673, MetaCyc_GHIM_2735_MONOMER, TherJR_0908, TherJR_1114, TherJR_2362, TherJR_2367, TherJR_2672, MetaCyc_GHIM_2784_MONOMER, MetaCyc_GHIM_212_MONOMER, MetaCyc_GHIM_2883_MONOMER, MetaCyc_GHIM_2134_MONOMER

Subsystem: Starch and sucrose metabolism